One subsystem of ecModel (SysBioChalmers/EnzymeConstrained_humanModels), a genome-scale metabolic model of Homo sapiens: 1076 reactions and 62 genes (part 3 of 6).

357. oxidation of 6-exomethylene simvastatin to 6-beta-hydroxy methyl simvastatin (arm)
   H+ + H2O + NADPH + O2 + 6'-exomethylene-simvastatin-lactone form -> pmet_6HMSMVhep  (endoplasmic reticulum)
   Genes: CYP2D6 or CYP3A5 or CYP2C8 or CYP3A4 or ENSG00000272532 or ENSG00000275211 or ENSG00000280905 or ENSG00000282966 or ENSG00000283284

358. oxidation of 6-exomethylene simvastatin to 6-beta-hydroxy methyl simvastatin (No1)
   2.1786e-05 prot_P10635 [extracellular] + pmet_6HMSMVhep [endoplasmic reticulum] -> H2O2 [endoplasmic reticulum] + NADP+ [endoplasmic reticulum] + 6'-beta-hydroxy-methyl-simvastatin-lactone form [endoplasmic reticulum]
   Genes: CYP2D6

359. 6HMSMVitr (reversible)
   6'-beta-hydroxy-methyl-simvastatin-lactone form [endoplasmic reticulum] -> 6'-beta-hydroxy-methyl-simvastatin-lactone form [cytosol]

360. 6HMSMVitr
   6'-beta-hydroxy-methyl-simvastatin-lactone form [cytosol] -> 6'-beta-hydroxy-methyl-simvastatin-lactone form [endoplasmic reticulum]

361. conversion of 6-beta-hydroxy-methyl simvastatin lactone to acid form (No1)
   H2O [cytosol] + 6'-beta-hydroxy-methyl-simvastatin-lactone form [cytosol] + 2.2011e-08 prot_Q15166 [extracellular] -> H+ [cytosol] + 6'-beta-hydroxy-methyl-simvastatin-acid form [cytosol]
   Genes: PON3

362. efflux of 6-beta-hydroxy-methyl-simvastatin-acid into bile
   ATP [cytosol] + H2O [cytosol] + 6'-beta-hydroxy-methyl-simvastatin-acid form [cytosol] -> ADP [cytosol] + H+ [cytosol] + Pi [cytosol] + 6'-beta-hydroxy-methyl-simvastatin-acid form [extracellular]

363. oxidation of 6-exomethylene simvastatin to 6-beta-hydroxy methyl simvastatin (No2)
   2.1786e-05 prot_P20815 [extracellular] + pmet_6HMSMVhep [endoplasmic reticulum] -> H2O2 [endoplasmic reticulum] + NADP+ [endoplasmic reticulum] + 6'-beta-hydroxy-methyl-simvastatin-lactone form [endoplasmic reticulum]
   Genes: CYP3A5

364. oxidation of 6-exomethylene simvastatin to 6-beta-hydroxy methyl simvastatin (No3)
   2.1786e-05 prot_P10632 [extracellular] + pmet_6HMSMVhep [endoplasmic reticulum] -> H2O2 [endoplasmic reticulum] + NADP+ [endoplasmic reticulum] + 6'-beta-hydroxy-methyl-simvastatin-lactone form [endoplasmic reticulum]
   Genes: CYP2C8

365. oxidation of 6-exomethylene simvastatin to 6-beta-hydroxy methyl simvastatin (No4)
   2.1786e-05 prot_P08684 [extracellular] + pmet_6HMSMVhep [endoplasmic reticulum] -> H2O2 [endoplasmic reticulum] + NADP+ [endoplasmic reticulum] + 6'-beta-hydroxy-methyl-simvastatin-lactone form [endoplasmic reticulum]
   Genes: CYP3A4

366. oxidation of simvastatin to 6-exomethylene lactone form (No2)
   2.1786e-05 prot_P20815 [extracellular] + pmet_6MSMVhep [endoplasmic reticulum] -> 2 H2O [endoplasmic reticulum] + NADP+ [endoplasmic reticulum] + 6'-exomethylene-simvastatin-lactone form [endoplasmic reticulum]
   Genes: CYP3A5

367. oxidation of simvastatin to 6-exomethylene lactone form (No3)
   2.1786e-05 prot_P10632 [extracellular] + pmet_6MSMVhep [endoplasmic reticulum] -> 2 H2O [endoplasmic reticulum] + NADP+ [endoplasmic reticulum] + 6'-exomethylene-simvastatin-lactone form [endoplasmic reticulum]
   Genes: CYP2C8

368. oxidation of simvastatin to 6-exomethylene lactone form (No4)
   2.1786e-05 prot_P08684 [extracellular] + pmet_6MSMVhep [endoplasmic reticulum] -> 2 H2O [endoplasmic reticulum] + NADP+ [endoplasmic reticulum] + 6'-exomethylene-simvastatin-lactone form [endoplasmic reticulum]
   Genes: CYP3A4

369. beta-glucuronidation of simvastatin-acyl-glucuronide to simvastatin dihydroxy acid form (No1)
   H2O [endoplasmic reticulum] + simvastatin-acyl-glucuronide [endoplasmic reticulum] + 1.0064e-06 prot_P08236 [extracellular] -> glucuronate [endoplasmic reticulum] + H+ [endoplasmic reticulum] + simvastatin dihydroxy acid form [endoplasmic reticulum]
   Genes: GUSB

370. glucuronidation of the open acid form of simvastatin (No2)
   1.9399e-07 prot_P35503 [extracellular] + pmet_SMVGLUChep [endoplasmic reticulum] -> UDP [endoplasmic reticulum] + simvastatin-acyl-glucuronide [endoplasmic reticulum]
   Genes: UGT1A3

371. exit of rosuvastatin into hepatic vein (reversible)
   rosuvastatin [extracellular] -> rosuvastatin [cytosol]

372. efflux of rosuvastatin by BCRP from the enterocytes into lumen
   ATP [cytosol] + H2O [cytosol] + rosuvastatin [cytosol] -> ADP [cytosol] + H+ [cytosol] + Pi [cytosol] + rosuvastatin [extracellular]
   Genes: ABCG2

373. exit of rosuvastatin into hepatic vein
   rosuvastatin [cytosol] -> rosuvastatin [extracellular]

374. RSVitr
   rosuvastatin [cytosol] -> rosuvastatin [endoplasmic reticulum]

375. glucuronidation of rosuvastatin in hepatocytes
   2 UDP-glucuronate + rosuvastatin -> 2 UDP + rosuvastatin-glucuronide  (endoplasmic reticulum)

376. spontaneous conversion to rosuvastatin-5S-lactone in hepatocytes
   rosuvastatin-glucuronide -> 2 glucuronate + rosuvastatin-5S-lactone  (endoplasmic reticulum)

377. RSVLACitr (reversible)
   rosuvastatin-5S-lactone [endoplasmic reticulum] -> rosuvastatin-5S-lactone [cytosol]

378. efflux of rosuvastatin-5S-lactone into bile
   ATP [cytosol] + H2O [cytosol] + rosuvastatin-5S-lactone [cytosol] -> ADP [cytosol] + H+ [cytosol] + Pi [cytosol] + rosuvastatin-5S-lactone [extracellular]
   Genes: ABCG2

379. RSVLACitr
   rosuvastatin-5S-lactone [cytosol] -> rosuvastatin-5S-lactone [endoplasmic reticulum]

380. conversion of lactone to open acid form of rosuvastatin (No1)
   2 H2O [cytosol] + rosuvastatin-5S-lactone [cytosol] + 2.2011e-08 prot_Q15166 [extracellular] -> 2 H+ [cytosol] + rosuvastatin [cytosol]
   Genes: PON3

381. beta-glucuronidase of rosuvastatin-glucuronide in hepatocytes
   2 H2O + rosuvastatin-glucuronide -> 2 glucuronate + 2 H+ + rosuvastatin  (endoplasmic reticulum)

382. RSVitr (reversible)
   rosuvastatin [endoplasmic reticulum] -> rosuvastatin [cytosol]

383. demethylation of rosuvastatin in hepatocytes (arm)
   H+ + NADPH + O2 + 2 SAH + rosuvastatin -> pmet_NDERSVhc  (endoplasmic reticulum)
   Genes: CYP2C9 or CYP2C19

384. demethylation of rosuvastatin in hepatocytes (No1)
   1.177e-05 prot_P11712 [extracellular] + pmet_NDERSVhc [endoplasmic reticulum] -> H2O2 [endoplasmic reticulum] + NADP+ [endoplasmic reticulum] + 2 SAM [endoplasmic reticulum] + N-desmethyl-rosuvastatin [endoplasmic reticulum]
   Genes: CYP2C9

385. NDERSVitr (reversible)
   N-desmethyl-rosuvastatin [endoplasmic reticulum] -> N-desmethyl-rosuvastatin [cytosol]

386. efflux of N-desmethyl-rosuvastatin into bile
   ATP [cytosol] + H2O [cytosol] + N-desmethyl-rosuvastatin [cytosol] -> ADP [cytosol] + H+ [cytosol] + Pi [cytosol] + N-desmethyl-rosuvastatin [extracellular]
   Genes: ABCG2

387. NDERSVitr
   N-desmethyl-rosuvastatin [cytosol] -> N-desmethyl-rosuvastatin [endoplasmic reticulum]

388. demethylation of rosuvastatin in hepatocytes (No2)
   1.177e-05 prot_P33261 [extracellular] + pmet_NDERSVhc [endoplasmic reticulum] -> H2O2 [endoplasmic reticulum] + NADP+ [endoplasmic reticulum] + 2 SAM [endoplasmic reticulum] + N-desmethyl-rosuvastatin [endoplasmic reticulum]
   Genes: CYP2C19

389. uptake of pravastatin by enterocytes via proton coupled mechanism
   H+ [extracellular] + pravastatin [extracellular] -> H+ [cytosol] + pravastatin [cytosol]

390. isomerization of pravastatin to 3-alpha-iso-pravastatin in hepatocytes
   pravastatin -> 3-alpha-iso-pravastatin  (cytosol)

391. 3ISPVSitr (reversible)
   3-alpha-iso-pravastatin [cytosol] -> 3-alpha-iso-pravastatin [endoplasmic reticulum]

392. 3ISPVSitr
   3-alpha-iso-pravastatin [endoplasmic reticulum] -> 3-alpha-iso-pravastatin [cytosol]

393. oxidation of 3-alpha-iso-pravastatin to 5,6-epoxy-3-alpha-iso-pravastatin in hepatocytes (No1)
   H+ [endoplasmic reticulum] + NADPH [endoplasmic reticulum] + O2 [endoplasmic reticulum] + 3-alpha-iso-pravastatin [endoplasmic reticulum] + 2.1786e-05 prot_P08684 [extracellular] -> H2O [endoplasmic reticulum] + NADP+ [endoplasmic reticulum] + 5,6-epoxy-3-alpha-iso-pravastatin [endoplasmic reticulum]
   Genes: CYP3A4

394. 56EPPVSitr
   5,6-epoxy-3-alpha-iso-pravastatin [endoplasmic reticulum] -> 5,6-epoxy-3-alpha-iso-pravastatin [cytosol]

395. efflux of 5,6-epoxy-3-alpha-iso-pravastatin into bile
   ATP [cytosol] + H2O [cytosol] + 5,6-epoxy-3-alpha-iso-pravastatin [cytosol] -> ADP [cytosol] + H+ [cytosol] + Pi [cytosol] + 5,6-epoxy-3-alpha-iso-pravastatin [extracellular]
   Genes: ABCC2 or ABCB11 or ABCG2 or ENSG00000276582

396. exit of 5,6-epoxy-3-alpha-iso-pravastatin into hepatic vein (reversible)
   5,6-epoxy-3-alpha-iso-pravastatin [extracellular] -> 5,6-epoxy-3-alpha-iso-pravastatin [cytosol]

397. exit of 5,6-epoxy-3-alpha-iso-pravastatin into hepatic vein
   5,6-epoxy-3-alpha-iso-pravastatin [cytosol] -> 5,6-epoxy-3-alpha-iso-pravastatin [extracellular]

398. 56EPPVSitr (reversible)
   5,6-epoxy-3-alpha-iso-pravastatin [cytosol] -> 5,6-epoxy-3-alpha-iso-pravastatin [endoplasmic reticulum]

399. oxidation of 3-alpha-iso-pravastatin to 7-hydroxy-3-alpha-iso-pravastatin in hepatocytes (No1)
   H+ [endoplasmic reticulum] + NADPH [endoplasmic reticulum] + O2 [endoplasmic reticulum] + 3-alpha-iso-pravastatin [endoplasmic reticulum] + 2.1786e-05 prot_P08684 [extracellular] -> H2O [endoplasmic reticulum] + NADP+ [endoplasmic reticulum] + 7-hydroxy-3-alpha-iso-pravastatin [endoplasmic reticulum]
   Genes: CYP3A4

400. 7HPVSitr
   7-hydroxy-3-alpha-iso-pravastatin [endoplasmic reticulum] -> 7-hydroxy-3-alpha-iso-pravastatin [cytosol]

401. efflux of 7-hydroxy-3-alpha-iso-pravastatin into bile
   ATP [cytosol] + H2O [cytosol] + 7-hydroxy-3-alpha-iso-pravastatin [cytosol] -> ADP [cytosol] + H+ [cytosol] + Pi [cytosol] + 7-hydroxy-3-alpha-iso-pravastatin [extracellular]
   Genes: ABCC2 or ABCB11 or ABCG2 or ENSG00000276582

402. exit of 7-hydroxy-3-alpha-iso-pravastatin into hepatic vein (reversible)
   7-hydroxy-3-alpha-iso-pravastatin [extracellular] -> 7-hydroxy-3-alpha-iso-pravastatin [cytosol]

403. exit of 7-hydroxy-3-alpha-iso-pravastatin into hepatic vein
   7-hydroxy-3-alpha-iso-pravastatin [cytosol] -> 7-hydroxy-3-alpha-iso-pravastatin [extracellular]

404. 7HPVSitr (reversible)
   7-hydroxy-3-alpha-iso-pravastatin [cytosol] -> 7-hydroxy-3-alpha-iso-pravastatin [endoplasmic reticulum]

405. isomerization of pravastatin to 6-epi-pravastatin in hepatocytes
   pravastatin -> 6-epipravastatin  (cytosol)

406. pravastatin efflux into lumen for excretion into feces
   ATP [cytosol] + H2O [cytosol] + pravastatin [cytosol] -> ADP [cytosol] + H+ [cytosol] + Pi [cytosol] + pravastatin [extracellular]
   Genes: ABCC2 or ABCG2

407. pravastatin exit into portal blood (reversible)
   pravastatin [extracellular] -> pravastatin [cytosol]

408. pravastatin exit into portal blood
   pravastatin [cytosol] -> pravastatin [extracellular]

409. PVSitr
   pravastatin [cytosol] -> pravastatin [endoplasmic reticulum]

410. glucuronidation of pravastatin in hepatocytes
   UDP-glucuronate + pravastatin -> H+ + UDP + pravastatin glucuronide  (endoplasmic reticulum)

411. PVSGLUCitr
   pravastatin glucuronide [endoplasmic reticulum] -> pravastatin glucuronide [cytosol]

412. efflux of pravastatin glucuronide into bile
   ATP [cytosol] + H2O [cytosol] + pravastatin glucuronide [cytosol] -> ADP [cytosol] + H+ [cytosol] + Pi [cytosol] + pravastatin glucuronide [extracellular]
   Genes: ABCC2 or ABCB11 or ABCG2 or ENSG00000276582

413. exit of pravastatin glucuronide into hepatic vein (reversible)
   pravastatin glucuronide [extracellular] -> pravastatin glucuronide [cytosol]

414. exit of pravastatin glucuronide into hepatic vein
   pravastatin glucuronide [cytosol] -> pravastatin glucuronide [extracellular]

415. PVSGLUCitr (reversible)
   pravastatin glucuronide [cytosol] -> pravastatin glucuronide [endoplasmic reticulum]

416. PVSitr (reversible)
   pravastatin [endoplasmic reticulum] -> pravastatin [cytosol]

417. uptake of pravastatin by enterocytes via proton coupled mechanism (reversible)
   H+ [cytosol] + pravastatin [cytosol] -> H+ [extracellular] + pravastatin [extracellular]

418. conversion of pravastatin to 3-alpha-5-beta-dihydroxy pravastatin in entercoytes (No1)
   H+ [endoplasmic reticulum] + 2 NADPH [endoplasmic reticulum] + 2 O2 [endoplasmic reticulum] + pravastatin [endoplasmic reticulum] + 4.3573e-05 prot_P08684 [extracellular] -> 2 H2O [endoplasmic reticulum] + 2 NADP+ [endoplasmic reticulum] + 3'-alpha,5'beta-dihydroxy-pravastatin / 3'-alpha5'beta6'beta-trihydroxy pravastatin [endoplasmic reticulum]
   Genes: CYP3A4

419. 35DHPVSitr
   3'-alpha,5'beta-dihydroxy-pravastatin / 3'-alpha5'beta6'beta-trihydroxy pravastatin [endoplasmic reticulum] -> 3'-alpha,5'beta-dihydroxy-pravastatin / 3'-alpha5'beta6'beta-trihydroxy pravastatin [cytosol]

420. 35DHPVSitr (reversible)
   3'-alpha,5'beta-dihydroxy-pravastatin / 3'-alpha5'beta6'beta-trihydroxy pravastatin [cytosol] -> 3'-alpha,5'beta-dihydroxy-pravastatin / 3'-alpha5'beta6'beta-trihydroxy pravastatin [endoplasmic reticulum]

421. oxidation of pravastatin to 3-hydroxy pravastatin in hepatocytes (arm)
   H+ + NADPH + O2 + pravastatin -> pmet_3HPVShc  (endoplasmic reticulum)
   Genes: CYP3A4 or CYP4F2 or CYP4F3

422. oxidation of pravastatin to 3-hydroxy pravastatin in hepatocytes (No1)
   2.1786e-05 prot_P08684 [extracellular] + pmet_3HPVShc [endoplasmic reticulum] -> H2O [endoplasmic reticulum] + NADP+ [endoplasmic reticulum] + 3'-S-hydroxy-pravastatin [endoplasmic reticulum]
   Genes: CYP3A4

423. 3HPVSitr
   3'-S-hydroxy-pravastatin [endoplasmic reticulum] -> 3'-S-hydroxy-pravastatin [cytosol]

424. 3HPVSitr (reversible)
   3'-S-hydroxy-pravastatin [cytosol] -> 3'-S-hydroxy-pravastatin [endoplasmic reticulum]

425. oxidation of pravastatin to 3-hydroxy pravastatin in hepatocytes (No2)
   0.0006065 prot_P78329 [extracellular] + pmet_3HPVShc [endoplasmic reticulum] -> H2O [endoplasmic reticulum] + NADP+ [endoplasmic reticulum] + 3'-S-hydroxy-pravastatin [endoplasmic reticulum]
   Genes: CYP4F2

426. oxidation of pravastatin to 3-hydroxy pravastatin in hepatocytes (No3)
   9.1075e-06 prot_Q08477 [extracellular] + pmet_3HPVShc [endoplasmic reticulum] -> H2O [endoplasmic reticulum] + NADP+ [endoplasmic reticulum] + 3'-S-hydroxy-pravastatin [endoplasmic reticulum]
   Genes: CYP4F3

427. oxidation of pravastatin to desacyl pravastatin in hepatocytes (No1)
   6 H+ [endoplasmic reticulum] + NADPH [endoplasmic reticulum] + 5 SAH [endoplasmic reticulum] + pravastatin [endoplasmic reticulum] + 2.1786e-05 prot_P08684 [extracellular] -> 2 H2O [endoplasmic reticulum] + NADP+ [endoplasmic reticulum] + 5 SAM [endoplasmic reticulum] + desacyl dehydro-pravastatin [endoplasmic reticulum]
   Genes: CYP3A4

428. DSPVSitr
   desacyl dehydro-pravastatin [endoplasmic reticulum] -> desacyl dehydro-pravastatin [cytosol]

429. efflux of desacyl dehydro-pravastatin into bile
   ATP [cytosol] + H2O [cytosol] + desacyl dehydro-pravastatin [cytosol] -> ADP [cytosol] + H+ [cytosol] + Pi [cytosol] + desacyl dehydro-pravastatin [extracellular]
   Genes: ABCC2 or ABCB11 or ABCG2 or ENSG00000276582

430. exit of desacyl dehydro-pravastatin into hepatic vein (reversible)
   desacyl dehydro-pravastatin [extracellular] -> desacyl dehydro-pravastatin [cytosol]

431. exit of desacyl dehydro-pravastatin into hepatic vein
   desacyl dehydro-pravastatin [cytosol] -> desacyl dehydro-pravastatin [extracellular]

432. DSPVSitr (reversible)
   desacyl dehydro-pravastatin [cytosol] -> desacyl dehydro-pravastatin [endoplasmic reticulum]

433. formation of triol metabolite of pravastatin in hepatocytes (No1)
   2 H+ [endoplasmic reticulum] + 2 NADPH [endoplasmic reticulum] + 2 O2 [endoplasmic reticulum] + pravastatin [endoplasmic reticulum] + 4.3573e-05 prot_P08684 [extracellular] -> H2O2 [endoplasmic reticulum] + 2 NADP+ [endoplasmic reticulum] + triol metabolite of pravastatin [endoplasmic reticulum]
   Genes: CYP3A4

434. TRIPVSitr
   triol metabolite of pravastatin [endoplasmic reticulum] -> triol metabolite of pravastatin [cytosol]

435. efflux of triol metabolite of pravastatin into bile
   ATP [cytosol] + H2O [cytosol] + triol metabolite of pravastatin [cytosol] -> ADP [cytosol] + H+ [cytosol] + Pi [cytosol] + triol metabolite of pravastatin [extracellular]
   Genes: ABCC2 or ABCB11 or ABCG2 or ENSG00000276582

436. exit of triol metabolite of pravastatin into hepatic vein (reversible)
   triol metabolite of pravastatin [extracellular] -> triol metabolite of pravastatin [cytosol]

437. exit of triol metabolite of pravastatin into hepatic vein
   triol metabolite of pravastatin [cytosol] -> triol metabolite of pravastatin [extracellular]

438. TRIPVSitr (reversible)
   triol metabolite of pravastatin [cytosol] -> triol metabolite of pravastatin [endoplasmic reticulum]

439. oxidation of triol metabolite to 3-keto-5,6,-dihydroxy-pravastatin in hepatocytes (No1)
   H+ [endoplasmic reticulum] + NADPH [endoplasmic reticulum] + O2 [endoplasmic reticulum] + triol metabolite of pravastatin [endoplasmic reticulum] + 2.1786e-05 prot_P08684 [extracellular] -> 2 H2O [endoplasmic reticulum] + NADP+ [endoplasmic reticulum] + 3-keto-5,6,-dihydroxy-pravastatin [endoplasmic reticulum]
   Genes: CYP3A4

440. 56DHPVSitr
   3-keto-5,6,-dihydroxy-pravastatin [endoplasmic reticulum] -> 3-keto-5,6,-dihydroxy-pravastatin [cytosol]

441. efflux of 3-keto-5,6,-dihydroxy-pravastatin into bile
   ATP [cytosol] + H2O [cytosol] + 3-keto-5,6,-dihydroxy-pravastatin [cytosol] -> ADP [cytosol] + H+ [cytosol] + Pi [cytosol] + 3-keto-5,6,-dihydroxy-pravastatin [extracellular]
   Genes: ABCC2 or ABCB11 or ABCG2 or ENSG00000276582

442. exit of 3-keto-5,6,-dihydroxy-pravastatin into hepatic vein (reversible)
   3-keto-5,6,-dihydroxy-pravastatin [extracellular] -> 3-keto-5,6,-dihydroxy-pravastatin [cytosol]

443. exit of 3-keto-5,6,-dihydroxy-pravastatin into hepatic vein
   3-keto-5,6,-dihydroxy-pravastatin [cytosol] -> 3-keto-5,6,-dihydroxy-pravastatin [extracellular]

444. 56DHPVSitr (reversible)
   3-keto-5,6,-dihydroxy-pravastatin [cytosol] -> 3-keto-5,6,-dihydroxy-pravastatin [endoplasmic reticulum]

445. efflux of pitavastatin from enterocytes into portal blood (reversible)
   pitavastatin [extracellular] -> pitavastatin [cytosol]

446. efflux of pitavastatin by BCRP from the enterocytes into lumen
   ATP [cytosol] + H2O [cytosol] + pitavastatin [cytosol] -> ADP [cytosol] + H+ [cytosol] + Pi [cytosol] + pitavastatin [extracellular]
   Genes: ABCG2

447. efflux of pitavastatin from enterocytes into portal blood
   pitavastatin [cytosol] -> pitavastatin [extracellular]

448. PTVSTitr
   pitavastatin [cytosol] -> pitavastatin [endoplasmic reticulum]

449. PTVSTitr (reversible)
   pitavastatin [endoplasmic reticulum] -> pitavastatin [cytosol]

450. glucuronidation of pitavastatin in hepatocytes (arm)
   2 UDP-glucuronate + pitavastatin -> pmet_PTVSTGLUChc  (endoplasmic reticulum)
   Genes: UGT1A6 or UGT2B7 or UGT1A1 or UGT1A3 or UGT1A4

451. glucuronidation of pitavastatin in hepatocytes (No1)
   1.9399e-07 prot_P19224 [extracellular] + pmet_PTVSTGLUChc [endoplasmic reticulum] -> 2 UDP [endoplasmic reticulum] + pitavastatin-glucuronide [endoplasmic reticulum]
   Genes: UGT1A6

452. spontaneous conversion of glucuronide to lactone form of pitavastatin in hepatocytes
   pitavastatin-glucuronide -> 2 glucuronate + pitavastatin-lactone  (endoplasmic reticulum)

453. PTVSTLACitr
   pitavastatin-lactone [endoplasmic reticulum] -> pitavastatin-lactone [cytosol]

454. exit of pravastatin-lactone into hepatic vein
   pitavastatin-lactone [cytosol] -> pitavastatin-lactone [extracellular]

455. exit of pravastatin-lactone into hepatic vein (reversible)
   pitavastatin-lactone [extracellular] -> pitavastatin-lactone [cytosol]

456. PTVSTLACitr (reversible)
   pitavastatin-lactone [cytosol] -> pitavastatin-lactone [endoplasmic reticulum]

457. hydrolysis of latone to free acid form of pitavastatin in hepatocytes (No1)
   2 H2O [endoplasmic reticulum] + pitavastatin-lactone [endoplasmic reticulum] + 2.2011e-08 prot_Q15166 [extracellular] -> 2 H+ [endoplasmic reticulum] + pitavastatin [endoplasmic reticulum]
   Genes: PON3

458. oxidation of pitavastatin to pitavastatin-M13 in hepatocytes (arm)
   H+ + NADPH + 2 O2 + pitavastatin -> pmet_PTVSTM13hr  (endoplasmic reticulum)
   Genes: CYP2C9 or CYP2C8

459. oxidation of pitavastatin to pitavastatin-M13 in hepatocytes (No1)
   1.177e-05 prot_P11712 [extracellular] + pmet_PTVSTM13hr [endoplasmic reticulum] -> H2O2 [endoplasmic reticulum] + NADP+ [endoplasmic reticulum] + pitavastatin-M13 [endoplasmic reticulum]
   Genes: CYP2C9

460. PTVSTM13itr
   pitavastatin-M13 [endoplasmic reticulum] -> pitavastatin-M13 [cytosol]

461. PTVSTM13te
   pitavastatin-M13 [cytosol] -> pitavastatin-M13 [extracellular]

462. PTVSTM13te (reversible)
   pitavastatin-M13 [extracellular] -> pitavastatin-M13 [cytosol]

463. PTVSTM13itr (reversible)
   pitavastatin-M13 [cytosol] -> pitavastatin-M13 [endoplasmic reticulum]

464. oxidation of pitavastatin to pitavastatin-M13 in hepatocytes (No2)
   2.1786e-05 prot_P10632 [extracellular] + pmet_PTVSTM13hr [endoplasmic reticulum] -> H2O2 [endoplasmic reticulum] + NADP+ [endoplasmic reticulum] + pitavastatin-M13 [endoplasmic reticulum]
   Genes: CYP2C8

465. oxidation of pitavastatin to pitavastatin-M3 in hepatocytes (No1)
   O2 [endoplasmic reticulum] + pitavastatin [endoplasmic reticulum] + 0.0022222 prot_P08684 [extracellular] -> 2 H2O [endoplasmic reticulum] + pitavastatin-M3 [endoplasmic reticulum]
   Genes: CYP3A4

466. PTVSTM3itr (reversible)
   pitavastatin-M3 [endoplasmic reticulum] -> pitavastatin-M3 [cytosol]

467. efflux of pitavastatin-M3 into bile
   ATP [cytosol] + H2O [cytosol] + pitavastatin-M3 [cytosol] -> ADP [cytosol] + H+ [cytosol] + Pi [cytosol] + pitavastatin-M3 [extracellular]
   Genes: ABCG2

468. PTVSTM3itr
   pitavastatin-M3 [cytosol] -> pitavastatin-M3 [endoplasmic reticulum]

469. glucuronidation of pitavastatin in hepatocytes (No2)
   1.9399e-07 prot_P16662 [extracellular] + pmet_PTVSTGLUChc [endoplasmic reticulum] -> 2 UDP [endoplasmic reticulum] + pitavastatin-glucuronide [endoplasmic reticulum]
   Genes: UGT2B7

470. glucuronidation of pitavastatin in hepatocytes (No3)
   1.9399e-07 prot_P22309 [extracellular] + pmet_PTVSTGLUChc [endoplasmic reticulum] -> 2 UDP [endoplasmic reticulum] + pitavastatin-glucuronide [endoplasmic reticulum]
   Genes: UGT1A1

471. glucuronidation of pitavastatin in hepatocytes (No4)
   1.9399e-07 prot_P35503 [extracellular] + pmet_PTVSTGLUChc [endoplasmic reticulum] -> 2 UDP [endoplasmic reticulum] + pitavastatin-glucuronide [endoplasmic reticulum]
   Genes: UGT1A3

472. glucuronidation of pitavastatin in hepatocytes (No5)
   1.9399e-07 prot_P22310 [extracellular] + pmet_PTVSTGLUChc [endoplasmic reticulum] -> 2 UDP [endoplasmic reticulum] + pitavastatin-glucuronide [endoplasmic reticulum]
   Genes: UGT1A4

473. oxidation of fluvastatin to 5-hydroxy-fluvastatin in hepatocytes (arm)
   H+ + NADPH + O2 + fluvastatin -> pmet_5OHFVShc  (endoplasmic reticulum)
   Genes: CYP2D6 or CYP2C9 or CYP2C8 or CYP3A4 or ENSG00000272532 or ENSG00000275211 or ENSG00000280905 or ENSG00000282966 or ENSG00000283284

474. oxidation of fluvastatin to 5-hydroxy-fluvastatin in hepatocytes (No1)
   2.1786e-05 prot_P10635 [extracellular] + pmet_5OHFVShc [endoplasmic reticulum] -> H2O [endoplasmic reticulum] + NADP+ [endoplasmic reticulum] + 5-hydroxy-fluvastatin [endoplasmic reticulum]
   Genes: CYP2D6

475. glucuronidation of 5-hydroxy-fluvastatin
   UDP-glucuronate + 5-hydroxy-fluvastatin -> H+ + UDP + 5-hydroxy-fluvastatin-glucuronide  (endoplasmic reticulum)

476. 5OHFVSGLUitr (reversible)
   5-hydroxy-fluvastatin-glucuronide [endoplasmic reticulum] -> 5-hydroxy-fluvastatin-glucuronide [cytosol]

477. exit of 5-hydroxy-fluvastatin-glucuronide into hepatic vein for excretion in urine
   5-hydroxy-fluvastatin-glucuronide [cytosol] -> 5-hydroxy-fluvastatin-glucuronide [extracellular]

478. exit of 5-hydroxy-fluvastatin-glucuronide into hepatic vein for excretion in urine (reversible)
   5-hydroxy-fluvastatin-glucuronide [extracellular] -> 5-hydroxy-fluvastatin-glucuronide [cytosol]

479. 5OHFVSGLUitr
   5-hydroxy-fluvastatin-glucuronide [cytosol] -> 5-hydroxy-fluvastatin-glucuronide [endoplasmic reticulum]

480. glucuronidation of 6-hydroxy-fluvastatin
   UDP-glucuronate + 5-hydroxy-fluvastatin -> H+ + UDP + 6-hydroxy-fluvastatin-glucuronide  (endoplasmic reticulum)

481. 6OHFVSGLUitr (reversible)
   6-hydroxy-fluvastatin-glucuronide [endoplasmic reticulum] -> 6-hydroxy-fluvastatin-glucuronide [cytosol]

482. exit of 6-hydroxy-fluvastatin-glucuronide into hepatic vein for excretion in urine
   6-hydroxy-fluvastatin-glucuronide [cytosol] -> 6-hydroxy-fluvastatin-glucuronide [extracellular]

483. exit of 6-hydroxy-fluvastatin-glucuronide into hepatic vein for excretion in urine (reversible)
   6-hydroxy-fluvastatin-glucuronide [extracellular] -> 6-hydroxy-fluvastatin-glucuronide [cytosol]

484. 6OHFVSGLUitr
   6-hydroxy-fluvastatin-glucuronide [cytosol] -> 6-hydroxy-fluvastatin-glucuronide [endoplasmic reticulum]

485. 5OHFVSitr
   5-hydroxy-fluvastatin [endoplasmic reticulum] -> 5-hydroxy-fluvastatin [cytosol]

486. efflux of 5-hydroxy-fluvastatin into bile for excretion into faeces
   ATP [cytosol] + H2O [cytosol] + 5-hydroxy-fluvastatin [cytosol] -> ADP [cytosol] + H+ [cytosol] + Pi [cytosol] + 5-hydroxy-fluvastatin [extracellular]

487. 5OHFVSitr (reversible)
   5-hydroxy-fluvastatin [cytosol] -> 5-hydroxy-fluvastatin [endoplasmic reticulum]

488. oxidation of fluvastatin to 5-hydroxy-fluvastatin in hepatocytes (No2)
   1.177e-05 prot_P11712 [extracellular] + pmet_5OHFVShc [endoplasmic reticulum] -> H2O [endoplasmic reticulum] + NADP+ [endoplasmic reticulum] + 5-hydroxy-fluvastatin [endoplasmic reticulum]
   Genes: CYP2C9

489. oxidation of fluvastatin to 5-hydroxy-fluvastatin in hepatocytes (No3)
   2.1786e-05 prot_P10632 [extracellular] + pmet_5OHFVShc [endoplasmic reticulum] -> H2O [endoplasmic reticulum] + NADP+ [endoplasmic reticulum] + 5-hydroxy-fluvastatin [endoplasmic reticulum]
   Genes: CYP2C8

490. oxidation of fluvastatin to 5-hydroxy-fluvastatin in hepatocytes (No4)
   2.1786e-05 prot_P08684 [extracellular] + pmet_5OHFVShc [endoplasmic reticulum] -> H2O [endoplasmic reticulum] + NADP+ [endoplasmic reticulum] + 5-hydroxy-fluvastatin [endoplasmic reticulum]
   Genes: CYP3A4

491. oxidation of fluvastatin to 6-hydroxy-fluvastatin in hepatocytes (No1)
   H+ [endoplasmic reticulum] + NADPH [endoplasmic reticulum] + O2 [endoplasmic reticulum] + fluvastatin [endoplasmic reticulum] + 1.177e-05 prot_P11712 [extracellular] -> H2O [endoplasmic reticulum] + NADP+ [endoplasmic reticulum] + 6-hydroxy-fluvastatin [endoplasmic reticulum]
   Genes: CYP2C9

492. 6OHFVSitr (reversible)
   6-hydroxy-fluvastatin [endoplasmic reticulum] -> 6-hydroxy-fluvastatin [cytosol]

493. efflux of 6-hydroxy-fluvastatin into bile for excretion into faeces
   ATP [cytosol] + H2O [cytosol] + 6-hydroxy-fluvastatin [cytosol] -> ADP [cytosol] + H+ [cytosol] + Pi [cytosol] + 6-hydroxy-fluvastatin [extracellular]

494. 6OHFVSitr
   6-hydroxy-fluvastatin [cytosol] -> 6-hydroxy-fluvastatin [endoplasmic reticulum]

495. oxidation of fluvastatin to N-desisopropyl-fluvastatin in hepatocytes (No1)
   4 H+ [endoplasmic reticulum] + NADPH [endoplasmic reticulum] + O2 [endoplasmic reticulum] + 3 SAH [endoplasmic reticulum] + fluvastatin [endoplasmic reticulum] + 1.177e-05 prot_P11712 [extracellular] -> H2O2 [endoplasmic reticulum] + NADP+ [endoplasmic reticulum] + 3 SAM [endoplasmic reticulum] + N-desisopropyl-fluvastatin [endoplasmic reticulum]
   Genes: CYP2C9

496. DESFVSitr (reversible)
   N-desisopropyl-fluvastatin [endoplasmic reticulum] -> N-desisopropyl-fluvastatin [cytosol]

497. efflux of N-desisopropyl-fluvastatin into bile for excretion into faeces
   ATP [cytosol] + H2O [cytosol] + N-desisopropyl-fluvastatin [cytosol] -> ADP [cytosol] + H+ [cytosol] + Pi [cytosol] + N-desisopropyl-fluvastatin [extracellular]

498. DESFVSitr
   N-desisopropyl-fluvastatin [cytosol] -> N-desisopropyl-fluvastatin [endoplasmic reticulum]

499. TLACFVSitr
   trans-lactone-fluvastatin [endoplasmic reticulum] -> trans-lactone-fluvastatin [cytosol]

500. exit of trans-lactone-fluvastatin into hepatic vein for excretion in urine
   trans-lactone-fluvastatin [cytosol] -> trans-lactone-fluvastatin [extracellular]

501. exit of trans-lactone-fluvastatin into hepatic vein for excretion in urine (reversible)
   trans-lactone-fluvastatin [extracellular] -> trans-lactone-fluvastatin [cytosol]

502. TLACFVSitr (reversible)
   trans-lactone-fluvastatin [cytosol] -> trans-lactone-fluvastatin [endoplasmic reticulum]

503. formation of deoxy-fluvastatin-dinor (arm)
   CoA + H2O + NAD+ + fluvastatin -> pmet_DEOXFVShc  (peroxisome)
   Genes: ACAA1 or EHHADH or HSD17B4 or ACOX1

504. formation of deoxy-fluvastatin-dinor (No1)
   1.8769e-05 prot_P09110 [extracellular] + pmet_DEOXFVShc [peroxisome] -> acetyl-CoA [peroxisome] + H+ [peroxisome] + H2O2 [peroxisome] + NADH [peroxisome] + deoxy-fluvastatin-dinor [peroxisome]
   Genes: ACAA1

505. DEOXFVSitx (reversible)
   deoxy-fluvastatin-dinor [peroxisome] -> deoxy-fluvastatin-dinor [cytosol]

506. exit of deoxy-fluvastatin-dinor into hepatic vein for excretion in urine
   deoxy-fluvastatin-dinor [cytosol] -> deoxy-fluvastatin-dinor [extracellular]

507. exit of deoxy-fluvastatin-dinor into hepatic vein for excretion in urine (reversible)
   deoxy-fluvastatin-dinor [extracellular] -> deoxy-fluvastatin-dinor [cytosol]

508. DEOXFVSitx
   deoxy-fluvastatin-dinor [cytosol] -> deoxy-fluvastatin-dinor [peroxisome]

509. formation of deoxy-fluvastatin-dinor (No2)
   1.5288e-07 prot_Q08426 [extracellular] + pmet_DEOXFVShc [peroxisome] -> acetyl-CoA [peroxisome] + H+ [peroxisome] + H2O2 [peroxisome] + NADH [peroxisome] + deoxy-fluvastatin-dinor [peroxisome]
   Genes: EHHADH

510. formation of deoxy-fluvastatin-dinor (No3)
   1.4172e-06 prot_P51659 [extracellular] + pmet_DEOXFVShc [peroxisome] -> acetyl-CoA [peroxisome] + H+ [peroxisome] + H2O2 [peroxisome] + NADH [peroxisome] + deoxy-fluvastatin-dinor [peroxisome]
   Genes: HSD17B4

511. formation of deoxy-fluvastatin-dinor (No4)
   12.8601 prot_Q15067 [extracellular] + pmet_DEOXFVShc [peroxisome] -> acetyl-CoA [peroxisome] + H+ [peroxisome] + H2O2 [peroxisome] + NADH [peroxisome] + deoxy-fluvastatin-dinor [peroxisome]
   Genes: ACOX1

512. demethylation of cerivastatin to M1 in hepatocytes (arm)
   2 H+ + NADPH + O2 + SAH + cerivastatin -> pmet_CRVSM1hc  (endoplasmic reticulum)
   Genes: CYP2C8 or CYP3A4

513. demethylation of cerivastatin to M1 in hepatocytes (No1)
   2.1786e-05 prot_P10632 [extracellular] + pmet_CRVSM1hc [endoplasmic reticulum] -> H2O2 [endoplasmic reticulum] + NADP+ [endoplasmic reticulum] + SAM [endoplasmic reticulum] + cerivastatin-M1 [endoplasmic reticulum]
   Genes: CYP2C8

514. hydroxylation of cerivastatin-M1 to M24 in hepatocytes (arm)
   H+ + NADPH + O2 + cerivastatin-M1 -> pmet_CRVS1M24hc  (endoplasmic reticulum)
   Genes: CYP2C8 or CYP3A4

515. hydroxylation of cerivastatin-M1 to M24 in hepatocytes (No1)
   2.1786e-05 prot_P10632 [extracellular] + pmet_CRVS1M24hc [endoplasmic reticulum] -> H2O [endoplasmic reticulum] + NADP+ [endoplasmic reticulum] + cerivastatin-M24 [endoplasmic reticulum]
   Genes: CYP2C8

516. CRVSM24itr
   cerivastatin-M24 [endoplasmic reticulum] -> cerivastatin-M24 [cytosol]

517. efflux of cerivastatin-M24 into bile
   ATP [cytosol] + H2O [cytosol] + cerivastatin-M24 [cytosol] -> ADP [cytosol] + H+ [cytosol] + Pi [cytosol] + cerivastatin-M24 [extracellular]
   Genes: ABCG2

518. exit of cerivastatin-M24 into hepatic vein (reversible)
   cerivastatin-M24 [extracellular] -> cerivastatin-M24 [cytosol]

519. exit of cerivastatin-M24 into hepatic vein
   cerivastatin-M24 [cytosol] -> cerivastatin-M24 [extracellular]

520. CRVSM24itr (reversible)
   cerivastatin-M24 [cytosol] -> cerivastatin-M24 [endoplasmic reticulum]

521. hydroxylation of cerivastatin-M1 to M24 in hepatocytes (No2)
   2.1786e-05 prot_P08684 [extracellular] + pmet_CRVS1M24hc [endoplasmic reticulum] -> H2O [endoplasmic reticulum] + NADP+ [endoplasmic reticulum] + cerivastatin-M24 [endoplasmic reticulum]
   Genes: CYP3A4

522. glucuronidation of cerivastatin-M1 (arm)
   UDP-glucuronate + cerivastatin-M1 -> pmet_CVM1GLUChc  (endoplasmic reticulum)
   Genes: UGT1A1 or UGT1A3

523. glucuronidation of cerivastatin-M1 (No1)
   1.9399e-07 prot_P22309 [extracellular] + pmet_CVM1GLUChc [endoplasmic reticulum] -> H+ [endoplasmic reticulum] + UDP [endoplasmic reticulum] + cerivastatin-M1-glucuronide [endoplasmic reticulum]
   Genes: UGT1A1

524. spontaneous conversion of glucuronide to cerivastatin-M22 in hepatocytes
   SAM + cerivastatin-M1-glucuronide -> glucuronate + H+ + SAH + cerivastatin-M22  (endoplasmic reticulum)

525. CRVSM22itr
   cerivastatin-M22 [endoplasmic reticulum] -> cerivastatin-M22 [cytosol]

526. de-lactonization of cerivastatin-M22 to cerivastatin-M1 in hepatocytes
   H+ + H2O + SAH + cerivastatin-M22 -> SAM + cerivastatin-M1  (cytosol)

527. exit of cerivastatin-M1 into hepatic vein
   cerivastatin-M1 [cytosol] -> cerivastatin-M1 [extracellular]

528. exit of cerivastatin-M1 into hepatic vein (reversible)
   cerivastatin-M1 [extracellular] -> cerivastatin-M1 [cytosol]

529. efflux of cerivastatin-M1 into bile
   ATP [cytosol] + H2O [cytosol] + cerivastatin-M1 [cytosol] -> ADP [cytosol] + H+ [cytosol] + Pi [cytosol] + cerivastatin-M1 [extracellular]
   Genes: ABCG2

530. CRVSM22itr (reversible)
   cerivastatin-M22 [cytosol] -> cerivastatin-M22 [endoplasmic reticulum]

531. beta-glucuronidase of cerivastatin-M1-glucuronide to M1 form (No1)
   H2O [endoplasmic reticulum] + cerivastatin-M1-glucuronide [endoplasmic reticulum] + 1.0064e-06 prot_P08236 [extracellular] -> glucuronate [endoplasmic reticulum] + cerivastatin-M1 [endoplasmic reticulum]
   Genes: GUSB

532. glucuronidation of cerivastatin-M1 (No2)
   1.9399e-07 prot_P35503 [extracellular] + pmet_CVM1GLUChc [endoplasmic reticulum] -> H+ [endoplasmic reticulum] + UDP [endoplasmic reticulum] + cerivastatin-M1-glucuronide [endoplasmic reticulum]
   Genes: UGT1A3

533. demethylation of cerivastatin to M1 in hepatocytes (No2)
   2.1786e-05 prot_P08684 [extracellular] + pmet_CRVSM1hc [endoplasmic reticulum] -> H2O2 [endoplasmic reticulum] + NADP+ [endoplasmic reticulum] + SAM [endoplasmic reticulum] + cerivastatin-M1 [endoplasmic reticulum]
   Genes: CYP3A4

Subsystem: Drug metabolism